One subsystem of AGORA2 Escherichia coli KTE15, a genome-scale metabolic model of Escherichia coli KTE15, version 2.01: 5 reactions and 6 genes.

- D-arabino-6-Phospho-hex-3-ulose <-> D-Fructose 6-phosphate in the cytosol. 6-phospho-3-hexuloisomerase (EC 5.3.1.27), encoded by WP_000339041.1 or (WCU_RS06340 or WP_001149592.1).
- alpha,beta-Dihydroxyethyl-ThDP + formaldehyde <-> glycerone + H+ + Thiamine diphosphate in the cytosol. alpha,beta-Dihydroxyethyl-TPP:formaldehyde glycolaldehydetransferase, encoded by WP_000006816.1.
- formaldehyde + D-xylulose 5-phosphate(2-) <-> glycerone + Glyceraldehyde 3-phosphate in the cytosol. D-Xylulose-5-phosphate:formaldehyde glycolaldehydetransferase, encoded by WP_000006816.1.
- hydroxymethylglutathione + NAD+ <-> S-formylglutathionate(1-) + H+ + NADH in the cytosol. formaldehyde dehydrogenase (EC 1.1.1, 1.1.1.284), encoded by WCU_RS23505 or WP_000842109.1.
- S-(hydroxymethyl)glutathione(1-) + NADP+ <-> S-formylglutathionate(1-) + H+ + NADPH in the cytosol. S-(hydroxymethyl)glutathione:NADP+ oxidoreductase (EC 1.1.1.284), encoded by WP_000842109.1 or WCU_RS23505.

Genes: WP_000339041.1, WCU_RS06340, WP_001149592.1, WP_000006816.1, WCU_RS23505, WP_000842109.1

Subsystem: Methane metabolism